lipoate biosynthesis and incorporation III (Bacillus) in an organism or community that the file does not name
Subsystem of Prokaryote_Universal (emmamglass/reconstructor), a genome-scale metabolic model of an organism or community that the file does not name. It holds 4 reactions.
The model file names no subsystems; reactions are grouped by the subsystem or pathway that their identifiers have in BiGG, VMH, KEGG or MetaCyc, so a group may be only a fragment of its pathway.

1. octanoyl:GcvH transferase, EC 2.3.1.181
   Octanoyl-ACP + Gcv-H <=> H+ + ACP + N(6)-octanoyl-L-lysine residue  (cytosol)

2. rxn40803_c, EC 2.3.1.204
   3-methylcrotonoyl-CoA-carboxylase-lysine + N(6)-octanoyl-L-lysine residue <=> Gcv-H + Octanoylated-domains  (cytosol)

3. LS, EC 2.8.1.8
   2 S-Adenosyl-L-methionine + 2 H2S + Octanoylated-domains <=> 2 L-Methionine + 2 H+ + 2 5'-Deoxyadenosine + Lipoyl-Protein-N6-lipoyllysine  (cytosol)

4. rxn42083_c
   2 S-Adenosyl-L-methionine + 12 H+ + Octanoylated-domains + 2 Reduced-ferredoxins + Fe4S4-Cluster-Protein <=> 2 L-Methionine + 2 H2S + 2 5'-Deoxyadenosine + 4 Fe2+ + (R)-N(6)-dihydrolipoyl-L-lysine residue + 2 Oxidized-ferredoxins + Iron-Sulfur-Cluster-Scaffold-Proteins  (cytosol)